Nicotinate and nicotinamide metabolism in Streptococcus pneumoniae serotype 14 (strain INV200)
Subsystem of Path2Models BMID000000142308, a genome-scale metabolic model of Streptococcus pneumoniae serotype 14 (strain INV200). It holds 10 reactions and 7 genes.
The model assigns no subsystems; reactions are grouped by the KEGG pathway of their KEGG reaction, so a group may be only a fragment of its pathway. Arrows are two-way because the pipeline did not curate directions.

1. Nicotinate-nucleotide:pyrophosphate phosphoribosyltransferase (carboxylating) (MNXR55770_i), EC 2.4.2.19
   2 H(+) + 5-phosphoribosyl diphosphate + quinolinate(2-) <=> diphosphate(3-) + CO(2) + nicotinate beta-D-ribonucleotide  (intracellular)
   Genes: SPNINV200_18290

2. ATP:nicotinamide-nucleotide adenylyltransferase (MNXR3836_i), EC 2.7.7.1, 2.7.7.18
   H(+) + nicotinate beta-D-ribonucleotide + ATP <=> diphosphate(3-) + deamido-NAD(2-)  (intracellular)
   Genes: SPNINV200_15700

3. deamido-NAD+:ammonia ligase (AMP-forming) (MNXR3769_i), EC 6.3.1.5, 6.3.5.1
   H(+) + diphosphate(3-) + AMP + NAD(+) <=> NH4(+) + ATP + deamido-NAD(2-)  (intracellular)
   Genes: SPNINV200_12640

4. Deamido-NAD+:L-glutamine amido-ligase (AMP-forming) (MNXR33034_i), EC 6.3.1.5, 6.3.5.1
   H2O + ATP + deamido-NAD(2-) + L-glutamine zwitterion <=> H(+) + diphosphate(3-) + AMP + NAD(+) + L-glutamate  (intracellular)
   Genes: SPNINV200_12640

5. ATP:nicotinamide-nucleotide adenylyltransferase (MNXR3827_i), EC 2.7.7.1, 2.7.7.18
   H(+) + ATP + beta-nicotinamide D-ribonucleotide <=> diphosphate(3-) + NAD(+)  (intracellular)
   Genes: SPNINV200_15700

6. ATP:NAD+ 2'-phosphotransferase (MNXR3759_i), EC 2.7.1.23
   H(+) + NADP(+) + ADP <=> ATP + NAD(+)  (intracellular)
   Genes: SPNINV200_11070

7. NADPH:NAD+ oxidoreductase (MNXR3771_i), EC 1.6.1.1, 1.6.1.2
   NADPH + NAD(+) <=> NADH(2-) + NADP(+)  (intracellular)
   Genes: SPNINV200_11070

8. Nicotinate D-ribonucleotide:diphosphate phosphoribosyltransferase (MNXR55749_i), EC 2.4.2.11
   H(+) + nicotinate + 5-phosphoribosyl diphosphate <=> diphosphate(3-) + nicotinate beta-D-ribonucleotide  (intracellular)
   Genes: SPNINV200_12650

9. Nicotinate D-ribonucleoside:orthophosphate ribosyltransferase (MNXR3856_i), EC 2.4.2.1
   H(+) + nicotinate + alpha-D-ribose 1-phosphate(2-) <=> beta-D-ribosylnicotinate + phosphate  (intracellular)
   Genes: SPNINV200_07310 or SPNINV200_07330

10. N-Ribosylnicotinamide:orthophosphate ribosyltransferase (MNXR4360_i), EC 2.4.2.1
   H(+) + nicotinamide + alpha-D-ribose 1-phosphate(2-) <=> beta-nicotinamide D-riboside + phosphate  (intracellular)
   Genes: SPNINV200_07310 or SPNINV200_07330